One subsystem of 1262946.0 (lanl/friendlyNets), a genome-scale metabolic model of Roseburia sp. CAG:380: 7 reactions and 8 genes.
The model file names no subsystems; reactions are grouped by the subsystem or pathway that their identifiers have in BiGG, VMH, KEGG or MetaCyc, so a group may be only a fragment of its pathway.

1. UDP-N-acetylmuramoyl-L-alanyl-D-glutamyl-L-lysine:alanyl-D-alanine, EC 6.3.2.10
   Ala-Ala + UDP-N-acetylmuramoyl-L-alanyl-gamma-D-glutamyl-L-lysine + ATP → ADP + Phosphate + H+ + UDPMurAc(oyl-L-Ala-D-gamma-Glu-L-Lys-D-Ala-D-Ala)  (cytosol)
   Genes: CDC95397.1

2. UDPMurAc(oyl-L-Ala-D-gamma-Glu-L-Lys-D-Ala-D-Ala):undecaprenyl-phosphate phospho-N-acetylmuramoyl-pentapeptide-transferase, EC 2.7.8.13
   Undecaprenylphosphate + UDPMurAc(oyl-L-Ala-D-gamma-Glu-L-Lys-D-Ala-D-Ala) ⇌ MurAc(oyl-L-Ala-D-gamma-Glu-L-Lys-D-Ala-D-Ala)-diphospho- undecaprenol + UMP  (cytosol)
   Genes: CDC95543.1 or CDC94798.1

3. UDP-N-acetylmuramoyl-L-alanyl-gamma-D-glutamyl-meso-2,6-diaminopimeloyl-D-alanyl-D-alanine:undecaprenyl-phosphate phospho-N-acetylmuramoyl-pentapeptide-transferase, EC 2.7.8.13
   UDP-N-acetylmuramoyl-L-alanyl-D-glutamyl-6-carboxy-L-lysyl-D-alanyl- D-alanine + Undecaprenylphosphate ⇌ UMP + Undecaprenyl-diphospho-N-acetylmuramoyl-L-alanyl-D-glutamyl-meso-2-6-diaminopimeloyl-D-alanyl-D-alanine  (cytosol)
   Genes: CDC95543.1 or CDC94798.1

4. UDP-N-acetyl-D-glucosamine:undecaprenyl-diphospho-N-acetylmuramoyl-L-alanyl-gamma-D-glutamyl-meso-2,6-diaminopimeloyl-D-alanyl-D-alanine 4-beta-N-acetylglucosaminlytransferase, EC 2.4.1.227
   UDP-N-acetylglucosamine + Undecaprenyl-diphospho-N-acetylmuramoyl-L-alanyl-D-glutamyl-meso-2-6-diaminopimeloyl-D-alanyl-D-alanine ⇌ UDP + Undecaprenyl-diphospho-N-acetylmuramoyl--N-acetylglucosamine-L-ala-D-glu-meso-2-6-diaminopimeloyl-D-ala-D-ala  (cytosol)
   Genes: CDC96623.1

5. UDP-N-acetyl-D-glucosamine:N-acetyl-alpha-D-muramyl(oyl-L-Ala-gamma-D-Glu-L-Lys-D-Ala-D-Ala)-diphosphoundecaprenol 4-beta-N-acetylglucosaminlytransferase, EC 2.4.1.227
   UDP-N-acetylglucosamine + MurAc(oyl-L-Ala-D-gamma-Glu-L-Lys-D-Ala-D-Ala)-diphospho- undecaprenol ⇌ UDP + Undecaprenyl-diphospho-N-acetylmuramoyl-(N-acetylglucosamine)-L-alanyl-gamma-D-glutamyl-L-lysyl-D-alanyl-D-alanine  (cytosol)
   Genes: CDC96623.1

6. Undecaprenyl-diphospho-N-acetylmuramoyl-(N-acetylglucosamine)-L-alanyl-gamma-D-glutamyl-L-lysyl-D-alanyl-D-alanine:ammonia ligase (ADP-forming), EC 6.3.5.-
   Undecaprenyl-diphospho-N-acetylmuramoyl-(N-acetylglucosamine)-L-alanyl-gamma-D-glutamyl-L-lysyl-D-alanyl-D-alanine + ATP + NH3 → Undecaprenyl-diphospho-N-acetylmuramoyl-(N-acetylglucosamine)-L-alanyl-D-isoglutaminyl-L-lysyl-D-alanyl-D-alanine + ADP + Phosphate + H+  (cytosol)
   Genes: CDC92909.1 or CDC94142.1

7. Undecaprenyl-diphosphate phosphohydrolase, EC 3.6.1.27
   H2O + Bactoprenyl diphosphate → Phosphate + 2 H+ + Undecaprenylphosphate  (cytosol)
   Genes: CDC94080.1 or CDC95896.1

Subsystem: Peptidoglycan biosynthesis